A KEGG organism pathway
Organism: Aphis gossypii (cotton aphid) (Eukaryotes > Animals > Insects > other Insecta) (part 9 of 9)
Projected from a reference pathway through KEGG orthologs, so not all of it need apply to this organism.

Further reactions:
- Protein N6,N6-dimethyl-L-lysine <=> Protein N6,N6,N6-trimethyl-L-lysine. S-Adenosyl-L-methionine + Protein N6,N6-dimethyl-L-lysine <=> S-Adenosyl-L-homocysteine + Protein N6,N6,N6-trimethyl-L-lysine (R04867, EC 2.1.1.354, 2.1.1.355, 2.1.1.356, 2.1.1.359, 2.1.1.360, 2.1.1.366). Catalysed by [histone H3]-lysine4 N-trimethyltransferase ASH1L: ash1; [histone H3]-lysine4 N-trimethyltransferase MLL3: 114132664; [histone H3]-lysine4 N-trimethyltransferase MLL5: upSET; [histone H3]-lysine9 N-trimethyltransferase SUV39H: 114131380, 114131445; [histone H3]-N6,N6-dimethyl-lysine9 N-methyltransferase: 114120564, 114123773; [histone H3]-lysine4 N-trimethyltransferase SETD1: Set1; [histone H3]-lysine36 N-trimethyltransferase: 114124926; [histone H3]-lysine4/36 N-trimethyltransferase SMYD: Smyd3; [histone H3]-lysine79 N-trimethyltransferase: 114125081, 114125093, gpp; [histone H3]-lysine27 N-trimethyltransferase EZH2: E(z).
- Glutaminyl-tRNA <=> L-Glutamyl-tRNA(Gln). Glutaminyl-tRNA + L-Glutamate + Orthophosphate + ADP <=> L-Glutamyl-tRNA(Gln) + L-Glutamine + ATP + H2O (R03905, EC 6.3.5.7). Catalysed by aspartyl-tRNA(Asn)/glutamyl-tRNA(Gln) amidotransferase subunit A: GatA (114126960); aspartyl-tRNA(Asn)/glutamyl-tRNA(Gln) amidotransferase subunit B: GatB (114125838).
- 3-Hydroxyisovaleryl-CoA <=> 3-Methylcrotonyl-CoA. 3-Hydroxyisovaleryl-CoA <=> 3-Methylcrotonyl-CoA + H2O (R04137, EC 4.2.1.17). Catalysed by enoyl-CoA hydratase: Echs1; enoyl-CoA hydratase / long-chain 3-hydroxyacyl-CoA dehydrogenase: Mtpalpha.
- 2-Acyl-1-alkyl-sn-glycero-3-phosphate <=> 1-Alkyl-2-acylglycerol. 2-Acyl-1-alkyl-sn-glycero-3-phosphate + H2O <=> 1-Alkyl-2-acylglycerol + Orthophosphate (R04162, EC 3.1.3.4). Catalysed by phospholipid phosphatase: 114127853, 114128070, 114132330.
- Globoside <=> alpha-D-Galactosyl-(1->4)-beta-D-galactosyl-(1->4)-beta-D-glucosyl-(1<->1)-ceramide. alpha-D-Galactosyl-(1->4)-beta-D-galactosyl-(1->4)-beta-D-glucosyl-(1<->1)-ceramide + N-Acetyl-D-galactosamine <=> Globoside + H2O (R04184, EC 3.2.1.52). Catalysed by hexosaminidase: 114120177, 114130711, 114130713, 114131469.
- (2S,3S)-3-Hydroxy-2-methylbutanoyl-CoA <=> 2-Methylacetoacetyl-CoA. (2S,3S)-3-Hydroxy-2-methylbutanoyl-CoA + NAD+ <=> 2-Methylacetoacetyl-CoA + NADH + H+ (R04203, EC 1.1.1.178, 1.1.1.35). Catalysed by 3-hydroxyacyl-CoA dehydrogenase: 114130161; 3-hydroxyacyl-CoA dehydrogenase / 3-hydroxy-2-methylbutyryl-CoA dehydrogenase: scu (114131679).
- (2S,3S)-3-Hydroxy-2-methylbutanoyl-CoA <=> 2-Methylbut-2-enoyl-CoA. (2S,3S)-3-Hydroxy-2-methylbutanoyl-CoA <=> 2-Methylbut-2-enoyl-CoA + H2O (R04204, EC 4.2.1.17). Catalysed by enoyl-CoA hydratase: Echs1; enoyl-CoA hydratase / long-chain 3-hydroxyacyl-CoA dehydrogenase: Mtpalpha.
- 2-Methylbut-2-enoyl-CoA <=> (S)-2-Methylbutanoyl-CoA. (S)-2-Methylbutanoyl-CoA + Acceptor <=> 2-Methylbut-2-enoyl-CoA + Reduced acceptor (R03172, EC 1.3.8.1, 1.3.8.5, 1.3.8.7). Catalysed by butyryl-CoA dehydrogenase: 114119294, Arc42; acyl-CoA dehydrogenase: Mcad; short-chain 2-methylacyl-CoA dehydrogenase: 114124068.
- 2-Aminoethylphosphonate <=> CMP-2-aminoethylphosphonate. CTP + 2-Aminoethylphosphonate <=> Diphosphate + CMP-2-aminoethylphosphonate (R04247, EC 2.7.7.14). Catalysed by ethanolamine-phosphate cytidylyltransferase: Pect.
- CMP-2-aminoethylphosphonate <=> Diacylglyceryl-2-aminoethylphosphonate. CMP-2-aminoethylphosphonate + 1,2-Diacyl-sn-glycerol <=> CMP + Diacylglyceryl-2-aminoethylphosphonate (R04920, EC 2.7.8.1). Catalysed by ethanolaminephosphotransferase: 114125574; choline/ethanolamine phosphotransferase: bbc.
- O-1-Alk-1-enyl-2-acyl-sn-glycero-3-phosphoethanolamine <=> 1-Alkenyl-2-acylglycerol. O-1-Alk-1-enyl-2-acyl-sn-glycero-3-phosphoethanolamine + CMP <=> 1-Alkenyl-2-acylglycerol + CDP-ethanolamine (R07384, EC 2.7.8.1). Catalysed by ethanolaminephosphotransferase: 114125574; choline/ethanolamine phosphotransferase: bbc.
- Phosphatidylinositol-3,4,5-trisphosphate <=> 1-Phosphatidyl-D-myo-inositol 4,5-bisphosphate. Phosphatidylinositol-3,4,5-trisphosphate + H2O <=> 1-Phosphatidyl-D-myo-inositol 4,5-bisphosphate + Orthophosphate (R04513, EC 3.1.3.67). Catalysed by phosphatidylinositol-3,4,5-trisphosphate 3-phosphatase and dual-specificity protein phosphatase PTEN: Pten.
- Phosphatidylinositol-3,4,5-trisphosphate <=> 1-Phosphatidyl-D-myo-inositol 4,5-bisphosphate. ATP + 1-Phosphatidyl-D-myo-inositol 4,5-bisphosphate <=> ADP + Phosphatidylinositol-3,4,5-trisphosphate (R04545, EC 2.7.1.153). Catalysed by phosphatidylinositol-4,5-bisphosphate 3-kinase catalytic subunit alpha/beta/delta: Pi3K92E (114130020).
- D-Galactosyl-N-acetyl-D-galactosaminyl-(N-acetylneuraminyl)-D-galactosyl-D-glucosylceramide <=> N-Acetyl-D-galactosaminyl-(N-acetylneuraminyl)-D-galactosyl-D-glucosylceramide. D-Galactosyl-N-acetyl-D-galactosaminyl-(N-acetylneuraminyl)-D-galactosyl-D-glucosylceramide + H2O <=> N-Acetyl-D-galactosaminyl-(N-acetylneuraminyl)-D-galactosyl-D-glucosylceramide + D-Galactose (R04633, EC 3.2.1.23). Catalysed by beta-galactosidase: 114119925, 114119959, 114120405, 114125521, 114126604.
- N-Acetyl-D-galactosaminyl-(N-acetylneuraminyl)-D-galactosyl-D-glucosylceramide <=> GM3. N-Acetyl-D-galactosaminyl-(N-acetylneuraminyl)-D-galactosyl-D-glucosylceramide + H2O <=> GM3 + N-Acetyl-D-galactosamine (R04586, EC 3.2.1.52). Catalysed by hexosaminidase: 114120177, 114130711, 114130713, 114131469.
- 5-Hydroxyindoleacetaldehyde <=> 5-Hydroxyindoleacetate. 5-Hydroxyindoleacetaldehyde + NAD+ + H2O <=> 5-Hydroxyindoleacetate + H+ + NADH (R04903, EC 1.2.1.3). Catalysed by aldehyde dehydrogenase (NAD+): 114119064, Aldh, 114123370, 114125573, Aldh-III; aldehyde dehydrogenase family 7 member A1: Aldh7A1.
- 5-Hydroxykynurenamine <=> 5-Hydroxykynurenine. 5-Hydroxykynurenamine + CO2 <=> 5-Hydroxykynurenine (R04909, EC 4.1.1.28). Catalysed by aromatic-L-amino-acid/L-tryptophan decarboxylase: 114119006, 114129730.
- Se-Methyl-L-selenocysteine <=> Methaneselenol. Se-Methyl-L-selenocysteine + H2O <=> Pyruvate + Ammonia + Methaneselenol (R09366, EC 4.4.1.1, 4.4.1.13). Catalysed by kynurenine---oxoglutarate transaminase / cysteine-S-conjugate beta-lyase / glutamine---phenylpyruvate transaminase: 114127271, 114127273; cystathionine gamma-lyase: 114119347, Cth, 126551477.
- L-Selenocystathionine <=> Selenohomocysteine. L-Selenocystathionine + H2O <=> Selenohomocysteine + Ammonia + Pyruvate (R04941, EC 4.4.1.13). Catalysed by kynurenine---oxoglutarate transaminase / cysteine-S-conjugate beta-lyase / glutamine---phenylpyruvate transaminase: 114127271, 114127273.
- L-Selenomethionine <=> Methaneselenol. L-Selenomethionine + H2O <=> Methaneselenol + Ammonia + 2-Oxobutanoate (R04770, EC 4.4.1.1). Catalysed by cystathionine gamma-lyase: 114119347, Cth, 126551477.
- L-Selenomethionine <=> Selenomethionyl-tRNA(Met). ATP + L-Selenomethionine + tRNA(Met) <=> AMP + Diphosphate + Selenomethionyl-tRNA(Met) (R04773, EC 6.1.1.10). Catalysed by methionyl-tRNA synthetase: 114119528, MetRS-m (114125364), 114126562.
- D-Urobilinogen <=> Bilirubin beta-diglucuronide. Bilirubin beta-diglucuronide + 2 H2O + 3 Reduced acceptor <=> D-Urobilinogen + 2 D-Glucuronate + 3 Acceptor (R04979, EC 3.2.1.31). Catalysed by beta-glucuronidase: 114123789, 114131923.
- GA1 <=> GA2. GA1 + H2O <=> GA2 + D-Galactose (R05112, EC 3.2.1.23). Catalysed by beta-galactosidase: 114119925, 114119959, 114120405, 114125521, 114126604.
- GA2 <=> Lactosylceramide. GA2 + H2O <=> Lactosylceramide + N-Acetyl-D-galactosamine (R03492, EC 3.2.1.52). Catalysed by hexosaminidase: 114120177, 114130711, 114130713, 114131469.
- trans-3-Chloroacrylic acid <=> trans-3-Chloroallyl aldehyde. trans-3-Chloroallyl aldehyde + H2O <=> trans-3-Chloroacrylic acid + 2 H+ (R05237, EC 1.2.1.3). Catalysed by aldehyde dehydrogenase (NAD+): 114119064, Aldh, 114123370, 114125573, Aldh-III.
- trans-3-Chloroallyl aldehyde <=> trans-3-Chloro-2-propene-1-ol. trans-3-Chloro-2-propene-1-ol + NAD+ <=> trans-3-Chloroallyl aldehyde + NADH + H+ (R05233, EC 1.1.1.1). Catalysed by S-(hydroxymethyl)glutathione dehydrogenase / alcohol dehydrogenase: Fdh.
- cis-3-Chloroacrylic acid <=> cis-3-Chloroallyl aldehyde. cis-3-Chloroallyl aldehyde + H2O <=> cis-3-Chloroacrylic acid + 2 H+ (R05238, EC 1.2.1.3). Catalysed by aldehyde dehydrogenase (NAD+): 114119064, Aldh, 114123370, 114125573, Aldh-III.
- cis-3-Chloroallyl aldehyde <=> cis-3-Chloro-2-propene-1-ol. cis-3-Chloro-2-propene-1-ol + NAD+ <=> cis-3-Chloroallyl aldehyde + NADH + H+ (R05234, EC 1.1.1.1). Catalysed by S-(hydroxymethyl)glutathione dehydrogenase / alcohol dehydrogenase: Fdh.
- Chloroacetic acid <=> Chloroacetaldehyde. Chloroacetaldehyde + NAD+ + H2O <=> Chloroacetic acid + NADH + H+ (R05286, EC 1.2.1.3). Catalysed by aldehyde dehydrogenase (NAD+): 114119064, Aldh, 114123370, 114125573, Aldh-III.
- Reduced riboflavin <=> Riboflavin. Reduced riboflavin + NADP+ <=> Riboflavin + NADPH + H+ (R05707, EC 1.5.1.30). Catalysed by biliverdin reductase / flavin reductase: 114130365.
- 1-Phosphatidyl-1D-myo-inositol 3,5-bisphosphate <=> 1-Phosphatidyl-1D-myo-inositol 3-phosphate. ATP + 1-Phosphatidyl-1D-myo-inositol 3-phosphate <=> ADP + 1-Phosphatidyl-1D-myo-inositol 3,5-bisphosphate (R05802, EC 2.7.1.150). Catalysed by 1-phosphatidylinositol-3-phosphate 5-kinase: fab1 (114125761).
- Forssman antigen <=> Globoside. H2O + Forssman antigen <=> N-Acetyl-D-galactosamine + Globoside (R05966, EC 3.2.1.49). Catalysed by alpha-N-acetylgalactosaminidase: 114123152, 114129670, 114129775.
- L-Allothreonine <=> Glycine. L-Allothreonine <=> Glycine + Acetaldehyde (R06171, EC 4.1.2.48). Catalysed by threonine aldolase: 114132545, 114132555.
- 15(S)-HPETE <=> (15S)-15-Hydroxy-5,8,11-cis-13-trans-eicosatetraenoate. 2 Glutathione + 15(S)-HPETE <=> Glutathione disulfide + (15S)-15-Hydroxy-5,8,11-cis-13-trans-eicosatetraenoate + H2O (R07035, EC 1.11.1.12). Catalysed by phospholipid-hydroperoxide glutathione peroxidase: 114123314.
- 1-(1-Alkenyl)-sn-glycero-3-phosphoethanolamine <=> O-1-Alk-1-enyl-2-acyl-sn-glycero-3-phosphoethanolamine. O-1-Alk-1-enyl-2-acyl-sn-glycero-3-phosphoethanolamine + H2O <=> 1-(1-Alkenyl)-sn-glycero-3-phosphoethanolamine + Carboxylate (R07379, EC 3.1.1.4). Catalysed by secretory phospholipase A2: GIIIspla2, 114126022, 126550052; phospholipase B1, membrane-associated: 114124501; calcium-independent phospholipase A2: iPLA2-VIA.
- 9-cis-Retinol <=> 9-cis-Retinal. 9-cis-Retinol + NADP+ <=> 9-cis-Retinal + NADPH + H+ (R08383, EC 1.1.1.-). Catalysed by dehydrogenase/reductase SDR family member 4: Dhrs4; retinol dehydrogenase 11: 114125370; retinol dehydrogenase 12: 114126144, 114129893, 114129905.
- N-Acetyl-D-galactosamine <=> N-Acetyl-alpha-D-galactosamine 1-phosphate. N-Acetyl-D-galactosamine + ATP <=> N-Acetyl-alpha-D-galactosamine 1-phosphate + ADP (R08967, EC 2.7.1.157). Catalysed by N-acetylgalactosamine kinase: Galk (114126911).
- FADH2 <=> FAD. FAD + NADPH + H+ <=> FADH2 + NADP+ (R09520, EC 1.5.1.30). Catalysed by biliverdin reductase / flavin reductase: 114130365.
- Phosphatidylinositol-3,4,5-trisphosphate <=> 1-Phosphatidyl-1D-myo-inositol 3,4-bisphosphate. Phosphatidylinositol-3,4,5-trisphosphate + H2O <=> 1-Phosphatidyl-1D-myo-inositol 3,4-bisphosphate + Orthophosphate (R09827, EC 3.1.3.36). Catalysed by inositol polyphosphate 5-phosphatase INPP5B/F: Ocrl; inositol polyphosphate 5-phosphatase INPP5E: INPP5E; synaptojanin: Synj.
- Leukotriene C4 <=> Leukotriene D4. Leukotriene C4 + H2O <=> Leukotriene D4 + L-Glutamate (R09875, EC 3.4.19.14). Catalysed by gamma-glutamyltranspeptidase / glutathione hydrolase / leukotriene-C4 hydrolase: 114125484, 114125485, 114125486, 114125492, 114125494, 114128399, 126549156, 126549337, 126549678, 126550664, 126552213.
- 2,3-Epoxymenaquinone <=> Menaquinol. 2,3-Epoxymenaquinone + Gla protein + H2O <=> Menaquinol + Gla protein precursor + CO2 + Oxygen (R09991, EC 4.1.1.90). Catalysed by vitamin K-dependent gamma-carboxylase: 114126066.
- 2,3-Epoxymenaquinone <=> Menaquinone. 2,3-Epoxymenaquinone + Dithiothreitol <=> Menaquinone + Oxidized dithiothreitol + H2O (R09992, EC 1.17.4.4). Catalysed by vitamin-K-epoxide reductase (warfarin-sensitive): Vkor.
- Very-long-chain (3R)-3-hydroxyacyl-CoA <=> Very-long-chain 3-oxoacyl-CoA. Very-long-chain (3R)-3-hydroxyacyl-CoA + NADP+ <=> Very-long-chain 3-oxoacyl-CoA + NADPH + H+ (R10826, EC 1.1.1.330). Catalysed by 17beta-estradiol 17-dehydrogenase / very-long-chain 3-oxoacyl-CoA reductase: 114119178, spidey.
- Very-long-chain (3R)-3-hydroxyacyl-CoA <=> Very-long-chain trans-2,3-dehydroacyl-CoA. Very-long-chain (3R)-3-hydroxyacyl-CoA <=> Very-long-chain trans-2,3-dehydroacyl-CoA + H2O (R10827, EC 4.2.1.134). Catalysed by very-long-chain (3R)-3-hydroxyacyl-CoA dehydratase: 114121523.
- 1-Phosphatidyl-1D-myo-inositol 3,5-bisphosphate <=> 1-Phosphatidyl-1D-myo-inositol 5-phosphate. 1-Phosphatidyl-1D-myo-inositol 3,5-bisphosphate + H2O <=> 1-Phosphatidyl-1D-myo-inositol 5-phosphate + Orthophosphate (R10928, EC 3.1.3.95). Catalysed by myotubularin-related protein 1/2: mtm (114130605); myotubularin-related protein 3/4: 114124124; myotubularin-related protein 6/7/8: Mtmr6 (114120345); myotubularin-related protein 14: EDTP (114123253).
- 1-Phosphatidyl-1D-myo-inositol 5-phosphate <=> 1-Phosphatidyl-D-myo-inositol 4,5-bisphosphate. ATP + 1-Phosphatidyl-1D-myo-inositol 5-phosphate <=> ADP + 1-Phosphatidyl-D-myo-inositol 4,5-bisphosphate (R05803, EC 2.7.1.149). Catalysed by 1-phosphatidylinositol-5-phosphate 4-kinase: PIP4K (114124544).
- (S)-2-Aminobutanoate <=> 2-Oxobutanoate. (S)-2-Aminobutanoate + 2-Oxoglutarate <=> 2-Oxobutanoate + L-Glutamate (R10991, EC 2.6.1.42). Catalysed by branched-chain amino acid aminotransferase: Bcat.
- (S)-2-Aminobutanoate <=> 2-Oxobutanoate. L-Alanine + 2-Oxobutanoate <=> Pyruvate + (S)-2-Aminobutanoate (R10992, EC 2.6.1.44). Catalysed by alanine-glyoxylate transaminase / (R)-3-amino-2-methylpropionate-pyruvate transaminase: 114130714.
- (S)-2-Aminobutanoate <=> gamma-L-Glutamyl-L-2-aminobutyrate. ATP + L-Glutamate + (S)-2-Aminobutanoate <=> ADP + Orthophosphate + gamma-L-Glutamyl-L-2-aminobutyrate (R10993, EC 6.3.2.2). Catalysed by glutamate---cysteine ligase catalytic subunit: 114120842, Gclc; glutamate---cysteine ligase regulatory subunit: Gclm.
- gamma-L-Glutamyl-L-2-aminobutyrate <=> Ophthalmate. ATP + gamma-L-Glutamyl-L-2-aminobutyrate + Glycine <=> ADP + Orthophosphate + Ophthalmate (R10994, EC 6.3.2.3). Catalysed by glutathione synthase: 114131644.
- 1-Phosphatidyl-1D-myo-inositol 3,5-bisphosphate <=> 1-Phosphatidyl-1D-myo-inositol 3-phosphate. 1-Phosphatidyl-1D-myo-inositol 3,5-bisphosphate + H2O <=> 1-Phosphatidyl-1D-myo-inositol 3-phosphate + Orthophosphate (R12124, EC 3.1.3.-). Catalysed by phosphatidylinositol 3,5-bisphosphate 5-phosphatase: FIG4 (114124812).
- Polyprenol <=> Dolichol. Dolichol + NADP+ <=> Polyprenol + NADPH + H+ (R12299, EC 1.3.1.94). Catalysed by 3-oxo-5-alpha-steroid 4-dehydrogenase 3 / polyprenol reductase: 114124006.
- Dolichol <=> Dolichyl phosphate. CTP + Dolichol <=> CDP + Dolichyl phosphate (R01018, EC 2.7.1.108). Catalysed by dolichol kinase: Dolk (114122137).
- Dolichal <=> ditrans,polycis-Polyprenal. Dolichal + NADP+ <=> ditrans,polycis-Polyprenal + NADPH + H+ (R13444, EC 1.3.1.94). Catalysed by 3-oxo-5-alpha-steroid 4-dehydrogenase 3 / polyprenol reductase: 114124006.
- C22972 <=> C22966 + Hexadecanoic acid. C22972 + H2O <=> C22966 + Hexadecanoic acid (R12687, EC 3.-.-.-). Catalysed by GPI inositol-deacylase: 114121992.
- C22966 <=> C22967. C22966 + H2O <=> C22967 + Unsaturated fatty acid (R13395, EC 3.1.1.-). Catalysed by post-GPI attachment to proteins factor 3: PGAP3.
- Acyl-[acyl-carrier protein] + Malonyl-[acyl-carrier protein] <=> 3-Oxoacyl-[acyl-carrier protein] + CO2 + Acyl-carrier protein (R02768, EC 2.3.1.179). Catalysed by 3-oxoacyl-[acyl-carrier-protein] synthase II: 114119944.

Other genes on the map:
- RFeSP (114122434): cytochrome b-c1 complex subunit Rieske, mitochondrial [K00411; EC 7.1.1.8]
- CYTB (19909110): cytochrome b [K00412]
- Cyt-c1 (114125509): cytochrome c1, heme protein, mitochondrial isoform X2 [K00413]
- UQCR-C2 (114122377): cytochrome b-c1 complex subunit 2, mitochondrial [K00415]
- 114128113: cytochrome b-c1 complex subunit 6, mitochondrial-like [K00416]
- 114130340: cytochrome b-c1 complex subunit 7-like [K00417]
- UQCR-Q (114124028): cytochrome b-c1 complex subunit 8 [K00418]
- 114119124: acyl-CoA Delta(11) desaturase-like [K00507; EC 1.14.19.1]
- 114119128: acyl-CoA Delta-9 desaturase-like [K00507; EC 1.14.19.1]
- 114119131: acyl-CoA Delta-9 desaturase-like isoform X1 [K00507; EC 1.14.19.1]
- 114121717: acyl-CoA Delta-9 desaturase [K00507; EC 1.14.19.1]
- 114121724: acyl-CoA Delta-9 desaturase-like [K00507; EC 1.14.19.1]
- 114121736: acyl-CoA Delta-9 desaturase-like [K00507; EC 1.14.19.1]
- 114121739: acyl-CoA Delta-9 desaturase-like isoform X1 [K00507; EC 1.14.19.1]
- 114121747: acyl-CoA Delta-9 desaturase [K00507; EC 1.14.19.1]
- 114126943: (11Z)-hexadec-11-enoyl-CoA conjugase-like [K00507; EC 1.14.19.1]
- 114133118: acyl-CoA Delta-9 desaturase-like [K00507; EC 1.14.19.1]
- Hsepi (114124434): D-glucuronyl C5-epimerase [K01793; EC 5.1.3.17]
- ATP8 (19909102): ATP synthase F0 subunit 8 [K02125]
- ATP6 (19909103): ATP synthase F0 subunit 6 [K02126]
- ATPsynB (114119568): ATP synthase subunit b, mitochondrial [K02127]
- ATPsynC (114126524): ATP synthase lipid-binding protein, mitochondrial isoform X1 [K02128]
- ATPsynE (114132587): ATP synthase subunit e, mitochondrial [K02129]
- 114119657: putative ATP synthase subunit f, mitochondrial [K02130]
- ATPsynF (114124656): putative ATP synthase subunit f, mitochondrial [K02130]
- 126548871: putative ATP synthase subunit f, mitochondrial [K02130]
- 114125844: ATP synthase-coupling factor 6, mitochondrial-like [K02131]
- ATPsynCF6 (114127896): ATP synthase-coupling factor 6, mitochondrial [K02131]
- 114120591: ATP synthase subunit alpha, mitochondrial-like [K02132]
- blw (114125772): ATP synthase subunit alpha, mitochondrial [K02132]
- ATPsynbeta (114132302): ATP synthase subunit beta, mitochondrial [K02133; EC 7.1.2.2]
- ATPsyndelta (114130209): ATP synthase subunit delta, mitochondrial [K02134]
- 114121239: protein stunted-like isoform X2 [K02135]
- 114120676: ATP synthase subunit gamma, mitochondrial-like [K02136]
- 114125419: ATP synthase subunit gamma, mitochondrial [K02136]
- 126552040: ATP synthase subunit gamma, mitochondrial-like [K02136]
- 126552208: ATP synthase subunit gamma, mitochondrial-like [K02136]
- 126555193: ATP synthase subunit gamma, mitochondrial-like [K02136]
- ATPsynO (114131454): ATP synthase subunit O, mitochondrial [K02137]
- 114123465: ATP synthase subunit d, mitochondrial-like [K02138]
- 114127691: ATP synthase subunit g, mitochondrial-like [K02140]
- 114119339: V-type proton ATPase subunit H [K02144]
- 126551476: V-type proton ATPase subunit H-like [K02144]
- 114119053: V-type proton ATPase catalytic subunit A [K02145; EC 7.1.2.2]
- VhaAC39-1 (114122460): V-type proton ATPase subunit d [K02146]
- Vha55 (114123763): V-type proton ATPase subunit B [K02147]
- Vha44 (114127331): V-type proton ATPase subunit C [K02148]
- 114131911: V-type proton ATPase subunit D [K02149]
- 114129894: V-type proton ATPase subunit E-like [K02150]
- Vha26 (114132513): V-type proton ATPase subunit E [K02150]
- Vha14-1 (114128354): V-type proton ATPase subunit F [K02151]
- Vha13 (114131417): V-type proton ATPase subunit G [K02152]
- 114120284: V-type proton ATPase subunit e 2-like [K02153]
- 114120885: V-type proton ATPase 116 kDa subunit a 1 isoform X1 [K02154]
- 114126754: V-type proton ATPase 116 kDa subunit a 1 [K02154]
- Vha100-1 (114132924): V-type proton ATPase 116 kDa subunit a 1 isoform X1 [K02154]
- Vha16-1 (114130133): V-type proton ATPase 16 kDa proteolipid subunit c [K02155]
- COX1 (19909113): cytochrome c oxidase subunit I [K02256; EC 7.1.1.9]
- Cox11 (114121348): cytochrome c oxidase assembly protein COX11, mitochondrial [K02258]
- COX2 (19909101): cytochrome c oxidase subunit II [K02261]
- COX3 (19909104): cytochrome c oxidase subunit III [K02262]
- 114120280: cytochrome c oxidase subunit 4 isoform 1, mitochondrial-like [K02263]
- COX5A (114126846): cytochrome c oxidase subunit 5A, mitochondrial [K02264]
- 114122570: cytochrome c oxidase subunit 5B, mitochondrial-like [K02265]
- 114123501: cytochrome c oxidase subunit 5B, mitochondrial-like [K02265]
- 114120643: cytochrome c oxidase subunit 6A2, mitochondrial-like [K02266]
- cype (114130776): cytochrome c oxidase subunit 6C [K02268]
- 114118939: uncharacterized protein LOC114118939 [K02270]
- Oscillin (114131483): glucosamine-6-phosphate isomerase [K02564; EC 3.5.99.6]
- sfl (114126998): bifunctional heparan sulfate N-deacetylase/N-sulfotransferase [K02577; EC 3.5.1.-, 2.8.2.8]
- 114119241: acetyl-coenzyme A transporter 1-like [K03372; EC 2.3.1.-]
- 114119250: acetyl-coenzyme A transporter 1-like [K03372; EC 2.3.1.-]
- 114119258: acetyl-coenzyme A transporter 1-like [K03372; EC 2.3.1.-]
- 114119261: acetyl-coenzyme A transporter 1-like isoform X1 [K03372; EC 2.3.1.-]
- 114121560: acetyl-coenzyme A transporter 1-like [K03372; EC 2.3.1.-]
- 114121566: acetyl-coenzyme A transporter 1-like isoform X1 [K03372; EC 2.3.1.-]
- 114121567: acetyl-coenzyme A transporter 1-like [K03372; EC 2.3.1.-]
- 114122490: acetyl-coenzyme A transporter 1-like [K03372; EC 2.3.1.-]
- 114123069: acetyl-coenzyme A transporter 1-like [K03372; EC 2.3.1.-]
- 114123075: acetyl-coenzyme A transporter 1-like isoform X1 [K03372; EC 2.3.1.-]
- 114125557: acetyl-coenzyme A transporter 1-like [K03372; EC 2.3.1.-]
- 114125559: acetyl-coenzyme A transporter 1-like isoform X1 [K03372; EC 2.3.1.-]
- 114125575: acetyl-coenzyme A transporter 1-like [K03372; EC 2.3.1.-]
- 114125590: acetyl-coenzyme A transporter 1-like [K03372; EC 2.3.1.-]
- 114125595: acetyl-coenzyme A transporter 1-like isoform X1 [K03372; EC 2.3.1.-]
- 114125596: acetyl-coenzyme A transporter 1-like [K03372; EC 2.3.1.-]
- 114125598: acetyl-coenzyme A transporter 1-like isoform X1 [K03372; EC 2.3.1.-]
- 114125604: acetyl-coenzyme A transporter 1-like isoform X2 [K03372; EC 2.3.1.-]
- 114125609: acetyl-coenzyme A transporter 1-like [K03372; EC 2.3.1.-]
- 114125611: acetyl-coenzyme A transporter 1-like [K03372; EC 2.3.1.-]
- 114125613: acetyl-coenzyme A transporter 1-like [K03372; EC 2.3.1.-]
- VhaPPA1-1 (114127069): V-type proton ATPase 21 kDa proteolipid subunit c'' [K03661]
- 114131176: V-type proton ATPase subunit S1-like [K03662]
- ND-18 (114124167): NADH dehydrogenase [ubiquinone] iron-sulfur protein 4, mitochondrial [K03937]
- ND-15 (114120005): NADH dehydrogenase [ubiquinone] iron-sulfur protein 5 [K03938]
- ND-13A (114129947): NADH dehydrogenase [ubiquinone] iron-sulfur protein 6, mitochondrial [K03939]
- NdufV3 (114127641): NADH dehydrogenase [ubiquinone] flavoprotein 3, mitochondrial [K03944]
- ND-MWFE (114119093): uncharacterized protein LOC114119093 [K03945]
- ND-B8 (114124639): NADH dehydrogenase [ubiquinone] 1 alpha subcomplex subunit 2 [K03946]
- ND-MLRQ (114120966): cytochrome c oxidase subunit NDUFA4 [K03948]
- ND-13B (114125079): NADH dehydrogenase [ubiquinone] 1 alpha subcomplex subunit 5 [K03949]
- ND-B14 (114123750): NADH dehydrogenase [ubiquinone] 1 alpha subcomplex subunit 6 [K03950]
- 114129444: NADH dehydrogenase [ubiquinone] 1 alpha subcomplex subunit 7-like [K03951]
- ND-19 (114131468): NADH dehydrogenase [ubiquinone] 1 alpha subcomplex subunit 8 [K03952]
- ND-39 (114129848): NADH dehydrogenase [ubiquinone] 1 alpha subcomplex subunit 9, mitochondrial [K03953]
- ND-42 (114128553): NADH dehydrogenase [ubiquinone] 1 alpha subcomplex subunit 10, mitochondrial [K03954]
- ND-ACP (114131073): acyl carrier protein, mitochondrial [K03955]
- ND-B14.7 (114123015): uncharacterized protein LOC114123015 [K03956]
- 114125556: uncharacterized protein LOC114125556 [K03958]
- ND-B12 (114121506): NADH dehydrogenase [ubiquinone] 1 beta subcomplex subunit 3 [K03959]
- ND-B15 (114122115): NADH dehydrogenase [ubiquinone] 1 beta subcomplex subunit 4 [K03960]
- ND-SGDH (114121529): NADH dehydrogenase [ubiquinone] 1 beta subcomplex subunit 5, mitochondrial [K03961]
- ND-B17 (114126724): uncharacterized protein LOC114126724 [K03962]
- ND-B18 (114120775): NADH dehydrogenase [ubiquinone] 1 beta subcomplex subunit 7 [K03963]
- ND-ASHI (114122132): NADH dehydrogenase [ubiquinone] 1 beta subcomplex subunit 8, mitochondrial [K03964]
- ND-B22 (114129593): NADH dehydrogenase [ubiquinone] 1 beta subcomplex subunit 9 [K03965]
- ND-PDSW (114119995): NADH dehydrogenase [ubiquinone] 1 beta subcomplex subunit 10 [K03966]
- ND-B14.5B (114130914): NADH dehydrogenase [ubiquinone] 1 subunit C2 [K03968]
- GAA1 (114125693): LOW QUALITY PROTEIN: glycosylphosphatidylinositol anchor attachment 1 protein [K05289]
- PIG-K (114131466): putative GPI-anchor transamidase [K05290]
- PIG-S (114122435): GPI transamidase component PIG-S [K05291]
- PIG-T (114130391): GPI transamidase component PIG-T [K05292]
- PIG-U (114124742): phosphatidylinositol glycan anchor biosynthesis class U protein [K05293]
- 114131670: cytochrome c-like [K08738]
- NP15.6 (114123810): NADH dehydrogenase [ubiquinone] 1 beta subcomplex subunit 11, mitochondrial [K11351]
- ND-B17.2 (126551280): probable NADH dehydrogenase [ubiquinone] 1 alpha subcomplex subunit 12 [K11352]
- ND-B16.6 (114119454): NADH dehydrogenase [ubiquinone] 1 alpha subcomplex subunit 13 [K11353]
- 114126502: cytochrome P450 307a1 [K14939]
- 114127877: LOW QUALITY PROTEIN: cytochrome P450 307a1-like [K14939]
- 114132832: cytochrome P450 307a1-like [K14939]
- Tdc2 (114120413): tyrosine decarboxylase [K22329; EC 4.1.1.25]
- 114133063: fumarylacetoacetate hydrolase domain-containing protein 2-like [K29029; EC 5.3.2.2]

This pathway is Metabolic pathways - Aphis gossypii (cotton aphid).
KEGG pathway ags01100

Modules complete in this genome:
- Serine biosynthesis, glycerate-3P => serine (M00020)
- GABA (gamma-Aminobutyrate) shunt (M00027)
- C10-C20 isoprenoid biosynthesis, non-plant eukaryotes (M00367)
- Methionine degradation (M00035)
- Pyrimidine degradation, uracil => beta-alanine, thymine => 3-aminoisobutanoate (M00046)
- De novo purine biosynthesis, PRPP + glutamine => IMP (M00048)
- Adenine ribonucleotide biosynthesis, IMP => ADP,ATP (M00049)
- Guanine ribonucleotide biosynthesis, IMP => GDP,GTP (M00050)
- Pyrimidine ribonucleotide biosynthesis, UMP => UDP/UTP,CDP/CTP (M00052)
- Inositol phosphate metabolism, PI=> PIP2 => Ins(1,4,5)P3 => Ins(1,3,4,5)P4 (M00130)
- Deoxyribonucleotide biosynthesis, ADP/GDP/CDP/UDP => dATP/dGTP/dCTP/dUTP (M00053)
- Leucine degradation, leucine => acetoacetate + acetyl-CoA (M00036)
- beta-Oxidation, acyl-CoA synthesis (M00086)
- C1-unit interconversion, eukaryotes (M00141)
- NADH:ubiquinone oxidoreductase, mitochondria (M00142)
- N-glycan precursor biosynthesis (M00055)
- Glycosaminoglycan biosynthesis, linkage tetrasaccharide (M00057)
- Glycosaminoglycan biosynthesis, heparan sulfate backbone (M00059)
- Cysteine biosynthesis, homocysteine + serine => cysteine (M00338)
- NADH dehydrogenase (ubiquinone) Fe-S protein/flavoprotein complex, mitochondria (M00143)
- Succinate dehydrogenase (ubiquinone) (M00148)
- Citrate cycle, first carbon oxidation, oxaloacetate => 2-oxoglutarate (M00010)
- Citrate cycle, second carbon oxidation, 2-oxoglutarate => oxaloacetate (M00011)
- Glycolysis, core module involving three-carbon compounds (M00002)
- Gluconeogenesis, oxaloacetate => fructose-6P (M00003)
- Pentose phosphate pathway (Pentose phosphate cycle) (M00004)
- PRPP biosynthesis, ribose-5P => PRPP (M00005)
- Pentose phosphate pathway, oxidative phase, glucose-6P => ribulose-5P (M00006)
- Glycolysis (Embden-Meyerhof pathway), glucose => pyruvate (M00001)
- Glutathione biosynthesis, glutamate => glutathione (M00118)
- Fatty acid elongation in endoplasmic reticulum (M00415)
- Pentose phosphate pathway, non-oxidative phase, fructose-6P => ribose-5P (M00007)
- Citrate cycle (TCA cycle, Krebs cycle) (M00009)
- Glucuronate pathway (uronate pathway) (M00014)
- Proline biosynthesis, glutamate => proline (M00015)
- Coenzyme A biosynthesis, pantothenate => CoA (M00120)
- C5 isoprenoid biosynthesis, mevalonate pathway (M00095)
- Lycopene biosynthesis, geranylgeranyl-PP => lycopene (M00097)
- Acylglycerol degradation (M00098)
- Sphingosine biosynthesis (M00099)
- Sphingosine degradation (M00100)
- Cytochrome bc1 complex respiratory unit (M00151)
- UDP-Glc biosynthesis, Glc => UDP-Glc (M00549)
- Glycine cleavage system (M00621)
- Galactose degradation, Leloir pathway, galactose => alpha-D-glucose-1P (M00632)
- UDP-Gal biosynthesis, Gal => UDP-Gal (M00554)
- N-glycosylation by oligosaccharyltransferase (M00072)
- N-glycan precursor trimming (M00073)
- F-type ATPase, eukaryotes (M00158)
- V-type ATPase, eukaryotes (M00160)
- Fatty acid biosynthesis, initiation (M00082)
- Fatty acid biosynthesis, elongation (M00083)
- Pyruvate oxidation, pyruvate => acetyl-CoA (M00307)
- Fatty acid elongation in mitochondria (M00085)
- beta-Oxidation (M00087)
- Phosphatidylcholine (PC) biosynthesis, choline => PC (M00090)
- Phosphatidylethanolamine (PE) biosynthesis, ethanolamine => PE (M00092)
- Ceramide biosynthesis (M00094)
- Heme biosynthesis, animals and fungi, glycine => heme (M00868)
- Tetrahydrobiopterin biosynthesis, GTP => BH4 (M00842)
- Glycogen degradation, glycogen => glucose-6P (M00855)
- Glycogen biosynthesis, glucose-1P => glycogen/starch (M00854)
- UDP-GlcNAc biosynthesis, eukaryotes, Fru-6P => UDP-GlcNAc (M00892)
- Pyrimidine deoxyribonucleotide biosynthesis, UDP => dTTP (M00938)
- Proline degradation, proline => glutamate (M00970)
- Proline metabolism (M00972)
- GDP-L-Fuc biosynthesis, GDP-Man => GDP-L-Fuc (M01016)
- GPI-anchor remodeling (M00983)
- Molting hormone biosynthesis, insects, 2,22,25-trideoxyecdysone => ecdysone => 20-hydroxyecdysone (M01013)
- UDP-GlcNAc biosynthesis, GlcNAc => UDP-GlcNAc (M01003)
- GDP-Man biosynthesis, Man => GDP-Man (M01015)
- GDP-Man biosynthesis, Fru-6P => GDP-Man (M01000)

Related pathways:
- Glycolysis / Gluconeogenesis; Citrate cycle (TCA cycle); Pentose phosphate pathway; Pentose and glucuronate interconversions; Fructose and mannose metabolism; Galactose metabolism; Ascorbate and aldarate metabolism; Fatty acid biosynthesis; Fatty acid elongation; Fatty acid degradation; Steroid biosynthesis; Ubiquinone and other terpenoid-quinone biosynthesis; Oxidative phosphorylation; Arginine biosynthesis; Purine metabolism; Caffeine metabolism; Pyrimidine metabolism; Alanine, aspartate and glutamate metabolism; Glycine, serine and threonine metabolism; Cysteine and methionine metabolism; Valine, leucine and isoleucine degradation; Valine, leucine and isoleucine biosynthesis; Lysine degradation; Arginine and proline metabolism; Histidine metabolism; Tyrosine metabolism; Phenylalanine metabolism; Tryptophan metabolism; Phenylalanine, tyrosine and tryptophan biosynthesis; beta-Alanine metabolism; Taurine and hypotaurine metabolism; Phosphonate and phosphinate metabolism; Selenocompound metabolism; Glutathione metabolism; Starch and sucrose metabolism; N-Glycan biosynthesis; Other glycan degradation; Mucin type O-glycan biosynthesis; Various types of N-glycan biosynthesis; Other types of O-glycan biosynthesis; Mannose type O-glycan biosynthesis; Amino sugar and nucleotide sugar metabolism; Glycosaminoglycan degradation; Glycosaminoglycan biosynthesis - chondroitin sulfate / dermatan sulfate; Glycosaminoglycan biosynthesis - keratan sulfate; Glycosaminoglycan biosynthesis - heparan sulfate / heparin; Glycerolipid metabolism; Inositol phosphate metabolism; Glycosylphosphatidylinositol (GPI)-anchor biosynthesis; Glycerophospholipid metabolism; Ether lipid metabolism; Arachidonic acid metabolism; alpha-Linolenic acid metabolism; Sphingolipid metabolism; Glycosphingolipid biosynthesis - lacto and neolacto series; Glycosphingolipid biosynthesis - globo and isoglobo series; Glycosphingolipid biosynthesis - ganglio series; Pyruvate metabolism; Glyoxylate and dicarboxylate metabolism; Propanoate metabolism; Butanoate metabolism; One carbon pool by folate; Thiamine metabolism; Riboflavin metabolism; Vitamin B6 metabolism; Nicotinate and nicotinamide metabolism; Pantothenate and CoA biosynthesis; Biotin metabolism; Lipoic acid metabolism; Folate biosynthesis; Retinol metabolism; Porphyrin metabolism; Terpenoid backbone biosynthesis; Nitrogen metabolism; Sulfur metabolism; Metabolism of xenobiotics by cytochrome P450; Insect hormone biosynthesis; Drug metabolism - cytochrome P450; Drug metabolism - other enzymes; Biosynthesis of unsaturated fatty acids
